A KEGG organism pathway
Organism: Chryseobacterium sp. D764 (Prokaryotes > Bacteria > Bacteroidota > Chryseobacterium)
Genes are placed on KEGG's reference pathway by orthology. The organism may not use every step.
Only part of this genome's gene assignments is listed here.

[Reactions]
  (3R)-3-Hydroxybutanoyl-[acyl-carrier protein] => But-2-enoyl-[acyl-carrier protein]. (3R)-3-Hydroxybutanoyl-[acyl-carrier protein] <=> But-2-enoyl-[acyl-carrier protein] + H2O (R04428, EC 4.2.1.59). Catalysed by 3-hydroxyacyl-[acyl-carrier-protein] dehydratase: KYG33_13085.
  (3R)-3-Hydroxyhexanoyl-[acyl-carrier protein] => trans-Hex-2-enoyl-[acp]. (3R)-3-Hydroxyhexanoyl-[acyl-carrier protein] <=> trans-Hex-2-enoyl-[acp] + H2O (R04954, EC 4.2.1.59). Catalysed by 3-hydroxyacyl-[acyl-carrier-protein] dehydratase: KYG33_13085.
  (3R)-3-Hydroxyoctanoyl-[acyl-carrier protein] => trans-Oct-2-enoyl-[acp]. (3R)-3-Hydroxyoctanoyl-[acyl-carrier protein] <=> trans-Oct-2-enoyl-[acp] + H2O (R04537, EC 4.2.1.59). Catalysed by 3-hydroxyacyl-[acyl-carrier-protein] dehydratase: KYG33_13085.
  (3R)-3-Hydroxydecanoyl-[acyl-carrier protein] => trans-Dec-2-enoyl-[acp]. (3R)-3-Hydroxydecanoyl-[acyl-carrier protein] <=> trans-Dec-2-enoyl-[acp] + H2O (R04535, EC 4.2.1.59). Catalysed by 3-hydroxyacyl-[acyl-carrier-protein] dehydratase: KYG33_13085.
  (3R)-3-Hydroxydodecanoyl-[acyl-carrier protein] => trans-Dodec-2-enoyl-[acp]. (3R)-3-Hydroxydodecanoyl-[acyl-carrier protein] <=> trans-Dodec-2-enoyl-[acp] + H2O (R04965, EC 4.2.1.59). Catalysed by 3-hydroxyacyl-[acyl-carrier-protein] dehydratase: KYG33_13085.
  (3R)-3-Hydroxytetradecanoyl-[acyl-carrier protein] => trans-Tetradec-2-enoyl-[acp]. (3R)-3-Hydroxytetradecanoyl-[acyl-carrier protein] <=> trans-Tetradec-2-enoyl-[acp] + H2O (R04568, EC 4.2.1.59). Catalysed by 3-hydroxyacyl-[acyl-carrier-protein] dehydratase: KYG33_13085.
  (3R)-3-Hydroxypalmitoyl-[acyl-carrier protein] => trans-Hexadec-2-enoyl-[acp]. (3R)-3-Hydroxypalmitoyl-[acyl-carrier protein] <=> trans-Hexadec-2-enoyl-[acp] + H2O (R04544, EC 4.2.1.59). Catalysed by 3-hydroxyacyl-[acyl-carrier-protein] dehydratase: KYG33_13085.
  3-Oxohexanoyl-CoA <=> Butanoyl-CoA + Acetyl-CoA. Acetyl-CoA + Butanoyl-CoA <=> CoA + 3-Oxohexanoyl-CoA (R01177, EC 2.3.1.9). Catalysed by acetyl-CoA C-acetyltransferase: KYG33_04785.
  Acetoacetyl-CoA <=> Acetyl-CoA. 2 Acetyl-CoA <=> CoA + Acetoacetyl-CoA (R00238, EC 2.3.1.9). Catalysed by acetyl-CoA C-acetyltransferase: KYG33_04785.
  Acetyl-CoA => Malonyl-CoA. ATP + Acetyl-CoA + HCO3- <=> ADP + Orthophosphate + Malonyl-CoA (R00742, EC 6.4.1.2). Catalysed by acetyl-CoA carboxylase, biotin carboxylase subunit: accC (KYG33_12475); acetyl-CoA carboxylase carboxyl transferase subunit beta: accD (KYG33_15015); acetyl-CoA carboxylase biotin carboxyl carrier protein: accB (KYG33_12470).
  Malonyl-CoA => Malonyl-[acyl-carrier protein]. Malonyl-CoA + Acyl-carrier protein <=> CoA + Malonyl-[acyl-carrier protein] (R01626, EC 2.3.1.39). Catalysed by [acyl-carrier-protein] S-malonyltransferase: fabD (KYG33_16565).
  (3R)-3-Hydroxyoctadecanoyl-[acyl-carrier protein] => (2E)-Octadecenoyl-[acp]. (3R)-3-Hydroxyoctadecanoyl-[acyl-carrier protein] <=> (2E)-Octadecenoyl-[acp] + H2O (R07764, EC 2.3.1.-, 4.2.1.-). Catalysed by 3-hydroxyacyl-[acyl-carrier-protein] dehydratase: KYG33_13085.

This pathway is Fatty acid metabolism - Chryseobacterium sp. D764.
KEGG pathway chrd01212
Class: Pathway map

[Modules complete in this genome]
  Fatty acid biosynthesis, elongation (M00083)
